One subsystem of AGORA2 Campylobacter coli H8, a genome-scale metabolic model of Campylobacter coli H8, version 2.01: 7 reactions and 9 genes.

1. 4-amino-5-hydroxymethyl-2-methylpyrimidine synthetase
   5-amino-1-(5-phospho-D-ribosyl)imidazole + H2O → 4-Amino-5-hydroxymethyl-2-methylpyrimidine + glycolaldehyde + 0.5 O2 + phosphate  (cytosol)
   Genes: CCO93_RS05770

2. hydroxymethylpyrimidine kinase (ATP), EC 2.7.1.49
   4-Amino-5-hydroxymethyl-2-methylpyrimidine + ATP → 4-Amino-2-methyl-5-phosphomethylpyrimidine + ADP + H+  (cytosol)
   Genes: CCO93_RS08120

3. phosphomethylpyrimidine kinase, EC 2.7.4.7
   4-Amino-2-methyl-5-phosphomethylpyrimidine + ATP → 2-Methyl-4-amino-5-hydroxymethylpyrimidine diphosphate + ADP  (cytosol)
   Genes: CCO93_RS08120

4. thiamine-phosphate diphosphorylase, EC 2.5.1.3
   2-Methyl-4-amino-5-hydroxymethylpyrimidine diphosphate + 4-Methyl-5-(2-phosphoethyl)-thiazole + H+ → Diphosphate + Thiamin monophosphate  (cytosol)
   Genes: CCO93_RS08115

5. thiamine-phosphate kinase, EC 2.7.4.16
   ATP + Thiamin monophosphate → ADP + Thiamine diphosphate  (cytosol)
   Genes: CCO93_RS06090 or WP_002799101.1

6. 4-amino-2-methyl-5-phosphomethylpyrimidine synthetase
   5-amino-1-(5-phospho-D-ribosyl)imidazole + H2O + NAD+ → 4-Amino-2-methyl-5-phosphomethylpyrimidine + 2 Formate + 3 H+ + NADH  (cytosol)

7. thiazole phosphate synthesis
   ATP + L-cysteine + 1-deoxy-D-xylulose 5-phosphate + L-tyrosine → 4-Hydroxy-benzyl alcohol + 4-Methyl-5-(2-phosphoethyl)-thiazole + L-alanine + AMP + CO2 + H2O + H+ + Diphosphate  (cytosol)
   Genes: unknown gene and CCO93_RS01775 and CCO93_RS07940 and CCO93_RS07930 and CCO93_RS07935 and unknown gene

Subsystem: Thiamine metabolism